One subsystem of AGORA2 Salmonella enterica subsp enterica serovar Typhi str P stx 12, a genome-scale metabolic model of Salmonella enterica subsp enterica serovar Typhi str P stx 12, version 2.01: 19 reactions and 18 genes.

1. 1-deoxy-D-xylulose 5-phosphate synthase, EC 4.1.3.37
   Glyceraldehyde 3-phosphate + proton + Pyruvate → Carbon dioxide + 1-deoxy-D-xylulose 5-phosphate  (cytosol)
   Genes: 1132507.4.2626.peg
   MetaNetX MNXR55306

2. 1-deoxy-D-xylulose reductoisomerase, reversible, EC 1.1.1.267
   1-deoxy-D-xylulose 5-phosphate + proton + Nicotinamide adenine dinucleotide phosphate - reduced ⇌ 2-C-methyl-D-erythritol 4-phosphate + Nicotinamide adenine dinucleotide phosphate  (cytosol)
   Genes: STBHUCCB_RS01110 or WP_000811892.1
   MetaNetX MNXR1818

3. 2-C-methyl-D-erythritol 4-phosphate cytidylyltransferase, EC 2.7.7.60
   2-C-methyl-D-erythritol 4-phosphate + CTP + proton → 4-(cytidine 5-diphospho)-2-C-methyl-D-erythritol + Diphosphate  (cytosol)
   Genes: WP_000741649.1 or STBHUCCB_RS14345
   MetaNetX MNXR69431

4. 4-(cytidine 5-diphospho)-2-C-methyl-D-erythritol kinase, EC 2.7.1.148
   4-(cytidine 5-diphospho)-2-C-methyl-D-erythritol + ATP → 2-phospho-4-(cytidine 5-diphospho)-2-C-methyl-D-erythritol + ADP + proton  (cytosol)
   Genes: STBHUCCB_RS05625
   MetaNetX MNXR1102

5. 2-C-methyl-D-erythritol 2,4-cyclodiphosphate synthase, EC 4.6.1.12
   2-phospho-4-(cytidine 5-diphospho)-2-C-methyl-D-erythritol → 2-C-methyl-D-erythritol 2,4-cyclodiphosphate + CMP  (cytosol)
   Genes: STBHUCCB_RS14340 or WP_001219244.1
   MetaNetX MNXR3474

6. 2C-methyl-D-erythritol 2,4 cyclodiphosphate dehydratase, EC 1.17.7.1
   2-C-methyl-D-erythritol 2,4-cyclodiphosphate + Nicotinamide adenine dinucleotide - reduced → 1-hydroxy-2-methyl-2-(E)-butenyl 4-diphosphate + Water + Nicotinamide adenine dinucleotide  (cytosol)
   Genes: STBHUCCB_RS01680
   MetaNetX MNXR55700

7. 1-hydroxy-2-methyl-2-(E)-butenyl 4-diphosphate reductase (dmpp), EC 1.17.1.2
   1-hydroxy-2-methyl-2-(E)-butenyl 4-diphosphate + proton + Nicotinamide adenine dinucleotide - reduced → Dimethylallyl diphosphate + Water + Nicotinamide adenine dinucleotide  (cytosol)
   Genes: WP_001166426.1 or STBHUCCB_RS00250
   MetaNetX MNXR68731

8. Dimethylallyl-diphosphate:aspulvinone-E dimethylallyltransferase
   Aspulvinone E + 2 Dimethylallyl diphosphate ⇌ Aspulvinone H + 2 Diphosphate  (cytosol)
   Genes: STBHUCCB_RS21050

9. 4-hydroxy-3-methylbut-2-enyl diphosphate reductase (NADP), reversible, EC 1.17.1.2
   1-hydroxy-2-methyl-2-(E)-butenyl 4-diphosphate + proton + Nicotinamide adenine dinucleotide phosphate - reduced ⇌ Dimethylallyl diphosphate + Water + Nicotinamide adenine dinucleotide phosphate  (cytosol)
   Genes: STBHUCCB_RS00250 or WP_001166426.1
   MetaNetX MNXR71767

10. dimethylallyl-diphosphate:leachianone-G 2-dimethylallyltransferase
   Dimethylallyl diphosphate + Leachianone G ⇌ Diphosphate + Sophoraflavanone G  (cytosol)
   Genes: STBHUCCB_RS22455

11. dimethylallyl-diphosphate:naringenin 8-dimethylallyltransferase
   Dimethylallyl diphosphate + Naringenin ⇌ Flavaprenin + Diphosphate  (cytosol)
   Genes: STBHUCCB_RS17930 or WP_000139635.1

12. 1-hydroxy-2-methyl-2-(E)-butenyl 4-diphosphate reductase (ipdp), EC 1.17.1.2
   1-hydroxy-2-methyl-2-(E)-butenyl 4-diphosphate + proton + Nicotinamide adenine dinucleotide - reduced → Water + Isopentenyl diphosphate + Nicotinamide adenine dinucleotide  (cytosol)
   Genes: STBHUCCB_RS00250 or WP_001166426.1
   MetaNetX MNXR55660

13. geranylgeranyltranstransferase, EC 2.5.1.81
   2-trans,6-trans,10-trans-geranylgeranyl diphosphate(3-) + Isopentenyl diphosphate → all-trans-Pentaprenyl diphosphate + Diphosphate  (cytosol)
   Genes: STBHUCCB_RS16340 or WP_001047354.1
   MetaNetX MNXR71442

14. trans-pentaprenyltranstransferase, EC 2.5.1.90
   Isopentenyl diphosphate + all-trans-Pentaprenyl diphosphate → all-trans-Hexaprenyl diphosphate + Diphosphate  (cytosol)
   Genes: WP_001047354.1 or STBHUCCB_RS16340
   MetaNetX MNXR74519

15. trans-hexaprenyltranstransferase, EC 2.5.1.30
   all-trans-Hexaprenyl diphosphate + Isopentenyl diphosphate → all-trans-Heptaprenyl diphosphate + Diphosphate  (cytosol)
   Genes: WP_001047354.1 or STBHUCCB_RS16340
   MetaNetX MNXR69238

16. all-trans-Heptaprenyltransferase, EC 2.5.1.90
   all-trans-Heptaprenyl diphosphate + Isopentenyl diphosphate → all-trans-Octaprenyl diphosphate + Diphosphate  (cytosol)
   Genes: STBHUCCB_RS16340 or WP_001047354.1
   MetaNetX MNXR74518

17. isopentenyl-diphosphateNAD(P)+ oxidoreductase, EC 1.17.1.2
   1-hydroxy-2-methyl-2-(E)-butenyl 4-diphosphate + proton + Nicotinamide adenine dinucleotide phosphate - reduced → Water + Isopentenyl diphosphate + Nicotinamide adenine dinucleotide phosphate  (cytosol)
   Genes: WP_001166426.1 or STBHUCCB_RS00250
   MetaNetX MNXR57060

18. S-prenyl-L-cysteine:oxygen oxidoreductase
   Water + O2 + Prenyl-L-cysteine → L-cysteine + Hydrogen peroxide + Prenal  (cytosol)
   Genes: WP_000051467.1

19. solanesyl-diphosphate:4-hydroxybenzoate nonaprenyltransferase
   4-hydroxybenzoate + all-trans-Nonaprenyl diphosphate; solanesyl diphosphate ⇌ Nonaprenyl-4-hydroxybenzoate + Diphosphate  (cytosol)
   Genes: STBHUCCB_RS21050

Subsystem: Terpenoid backbone biosynthesis